Pentose phosphate pathway in Lactobacillus crispatus (strain ST1)
Subsystem of Path2Models BMID000000140702, a genome-scale metabolic model of Lactobacillus crispatus (strain ST1). It holds 21 reactions and 34 genes.
The model assigns no subsystems; reactions are grouped by the KEGG pathway of their KEGG reaction, so a group may be only a fragment of its pathway. Arrows are two-way because the pipeline did not curate directions.

1. D-fructose-1,6-bisphosphate D-glyceraldehyde-3-phosphate-lyase (glycerone-phosphate-forming), EC 4.1.2.13
   D-fructofuranose 1,6-bisphosphate(4-) ⇌ D-glyceraldehyde 3-phosphate + glycerone phosphate  (intracellular)
   Genes: LCRIS_01622 or MetaCyc_GIX1_1687_MONOMER

2. 2-dehydro-3-deoxy-D-gluconate-6-phosphate D-glyceraldehyde-3-phosphate-lyase, EC 4.1.2.-, 4.1.2.14
   pyruvate + D-glyceraldehyde 3-phosphate ⇌ 2-dehydro-3-deoxy-6-phosphonato-D-gluconate(3-)  (intracellular)
   Genes: LCRIS_01552 or MetaCyc_GIX1_1617_MONOMER

3. 6-Phospho-D-gluconate hydro-lyase(2-dehydro-3-deoxy-6-phospho-D-gluconate-forming), EC 4.2.1.12
   H2O + 2-dehydro-3-deoxy-6-phosphonato-D-gluconate(3-) ⇌ 6-phosphonatooxy-D-gluconate  (intracellular)

4. 6-phospho-D-gluconate:NADP+ 2-oxidoreductase (decarboxylating), EC 1.1.1.-, 1.1.1.44
   CO(2) + D-ribulose 5-phosphate(2-) + NADPH ⇌ 6-phosphonatooxy-D-gluconate + NADP(+)  (intracellular)
   Genes: LCRIS_02017 or MetaCyc_GIX1_2091_MONOMER

5. 6-Phospho-D-glucono-1,5-lactone lactonohydrolase, EC 3.1.1.31
   H2O + 6-O-phosphono-D-glucono-1,5-lactone ⇌ H(+) + 6-phosphonatooxy-D-gluconate  (intracellular)
   Genes: LCRIS_00663 or MetaCyc_GIX1_424_MONOMER

6. ATP:D-Gluconate 6-phosphotransferase, EC 2.7.1.12
   H(+) + 6-phosphonatooxy-D-gluconate + ADP ⇌ ATP + D-gluconate  (intracellular)
   Genes: LCRIS_00354 or MetaCyc_GIX1_368_MONOMER

7. D-glucose-6-phosphate:NADP+ 1-oxidoreductase, EC 1.1.1.49
   H(+) + 6-O-phosphono-D-glucono-1,5-lactone + NADPH ⇌ NADP(+) + beta-D-glucose 6-phosphate(2-)  (intracellular)
   Genes: LCRIS_00410 or MetaCyc_GIX1_424_MONOMER or MetaCyc_GIX1_1013_MONOMER

8. alpha-D-Glucose 6-phosphate ketol-isomerase, EC 5.1.3.15, 5.3.1.9
   alpha-D-glucose 6-phosphate(2-) ⇌ beta-D-glucose 6-phosphate(2-)  (intracellular)
   Genes: LCRIS_00755

9. D-glyceraldehyde 3-phosphate:NADP+ oxidoreductase, EC 1.2.1.9
   H2O + NADP(+) + D-glyceraldehyde 3-phosphate ⇌ 2 H(+) + 3-phospho-D-glycerate + NADPH  (intracellular)
   Genes: MetaCyc_GIX1_768_MONOMER

10. D-Xylulose 5-phosphate D-glyceraldehyde-3-phosphate-lyase (adding phosphate; acetyl-phosphate-forming), EC 4.1.2.22, 4.1.2.9
   H2O + acetyl phosphate(2-) + D-glyceraldehyde 3-phosphate ⇌ D-xylulose 5-phosphate(2-) + phosphate  (intracellular)
   Genes: MetaCyc_GIX1_662_MONOMER

11. D-Ribulose-5-phosphate 3-epimerase, EC 5.1.3.1
   D-xylulose 5-phosphate(2-) ⇌ D-ribulose 5-phosphate(2-)  (intracellular)
   Genes: LCRIS_01326 or LCRIS_01586 or MetaCyc_GIX1_1390_MONOMER or MetaCyc_GIX1_1651_MONOMER

12. D-ribose-5-phosphate aldose-ketose-isomerase, EC 5.3.1.20, 5.3.1.6
   D-ribulose 5-phosphate(2-) ⇌ D-ribose 5-phosphate  (intracellular)
   Genes: LCRIS_00506 or LCRIS_00596 or MetaCyc_GIX1_558_MONOMER or MetaCyc_GIX1_655_MONOMER or MetaCyc_GIX1_1650_MONOMER

13. ATP:D-ribose-5-phosphate diphosphotransferase, EC 2.7.6.1
   H(+) + AMP + 5-phosphoribosyl diphosphate ⇌ ATP + D-ribose 5-phosphate  (intracellular)
   Genes: LCRIS_00122 or LCRIS_00226 or MetaCyc_GIX1_130_MONOMER or MetaCyc_GIX1_236_MONOMER

14. ATP:D-ribose 5-phosphotransferase, EC 2.7.1.15
   H(+) + ADP + D-ribose 5-phosphate ⇌ ATP + beta-D-ribose  (intracellular)
   Genes: LCRIS_00595

15. D-Ribose 1,5-phosphomutase, EC 5.4.2.2, 5.4.2.7
   alpha-D-ribose 1-phosphate(2-) ⇌ D-ribose 5-phosphate  (intracellular)
   Genes: LCRIS_00689

16. ATP:D-fructose-6-phosphate 1-phosphotransferase, EC 2.7.1.11
   H(+) + D-fructofuranose 1,6-bisphosphate(4-) + ADP ⇌ ATP + beta-D-fructofuranose 6-phosphate(2-)  (intracellular)
   Genes: LCRIS_01007 or MetaCyc_GIX1_1071_MONOMER

17. alpha-D-Glucose 6-phosphate ketol-isomerase, EC 5.3.1.9
   beta-D-fructofuranose 6-phosphate(2-) ⇌ alpha-D-glucose 6-phosphate(2-)  (intracellular)
   Genes: LCRIS_00755 or MetaCyc_GIX1_816_MONOMER

18. D-Fructose-1,6-bisphosphate 1-phosphohydrolase, EC 3.1.3.11
   H2O + D-fructofuranose 1,6-bisphosphate(4-) ⇌ beta-D-fructofuranose 6-phosphate(2-) + phosphate  (intracellular)
   Genes: LCRIS_01007

19. ADP:D-fructose-6-phosphate 1-phosphotransferase, EC 2.7.1.146
   H(+) + AMP + D-fructofuranose 1,6-bisphosphate(4-) ⇌ ADP + beta-D-fructofuranose 6-phosphate(2-)  (intracellular)
   Genes: LCRIS_01007

20. R02750, EC 2.7.1.15
   H(+) + 2-deoxy-D-ribofuranose 5-phosphate(2-) + ADP ⇌ ATP + Deoxyribose  (intracellular)
   Genes: LCRIS_00595

21. ATP:(R)-glycerate 2-phosphotransferase, EC 2.7.1.165, 2.7.1.31
   H(+) + 2-phospho-D-glycerate + ADP ⇌ D-glycerate + ATP  (intracellular)
   Genes: MetaCyc_GIX1_789_MONOMER